simplified_wt_putida (SBGlab/PET2PHA): Aromatic Compounds Degradation, Toluene Pathway
Organism: Pseudomonas putida KT2440
25 reactions and 16 genes.
The model file names no subsystems; reactions are grouped by the subsystem or pathway that their identifiers have in BiGG, VMH, KEGG or MetaCyc, so a group may be only a fragment of its pathway.

1. catechol 2 3 dioxygenase, EC 1.13.11.2
   O2 + Catechol => 2 Hydroxymuconate semialdehyde  (cytosol)
   Genes: pWW0_097 Closed in the default model.

2. 2 Hydroxymuconate semialdehyde, EC 1.2.1.85
   H2O + Nicotinamide adenine dinucleotide + 2 Hydroxymuconate semialdehyde => 3 H + Nicotinamide adenine dinucleotide reduced + 2_Hydroxymuconate  (cytosol)
   Genes: pWW0_096 Closed in the default model.

3. 4 oxalocrotonate tautomerase, EC 5.3.2.6
   2_Hydroxymuconate <=> 4_oxalocrotonate  (cytosol)
   Genes: pWW0_090 or PP_2504

4. 4 oxalocrotonate decarboxylase
   H + 4_oxalocrotonate => CO2 + 2 Oxopent 4 enoate  (cytosol)
   Genes: pWW0_091 Closed in the default model.

5. 2 hydroxymuconic semi aldehyde, EC 3.7.1.9
   H2O + 2 Hydroxymuconate semialdehyde => 2 H + 2 Oxopent 4 enoate + Formate  (cytosol)
   Genes: pWW0_095 Closed in the default model.

6. toluene monooxygenase pWW0, EC 1.14.13.-, 1.14.13.
   H + O2 + Nicotinamide adenine dinucleotide reduced + m_Xylene => H2O + 3 methylbenzyl alcohol + Nicotinamide adenine dinucleotide  (cytosol)
   Genes: pWW0_129 and pWW0_130 Closed in the default model.

7. Benzyl alcohol dehydrogenase, EC 1.1.1.21, 1.1.1.90
   3 methylbenzyl alcohol + Nicotinamide adenine dinucleotide => H + 3_Methylbenzaldehyde + Nicotinamide adenine dinucleotide reduced  (cytosol)
   Genes: pWW0_128 Closed in the default model.

8. Benzaldehyde dehydrogenase, EC 1.2.1.28, 1.2.1.3, 1.2.1.7
   H2O + Nicotinamide adenine dinucleotide + 3_Methylbenzaldehyde => 2 H + Nicotinamide adenine dinucleotide reduced + m_toluate  (cytosol)
   Genes: pWW0_131 Closed in the default model.

9. benzoate 1 2 dioxygenase, EC 1.14.12.-, 1.14.12.10
   H + O2 + Nicotinamide adenine dinucleotide reduced + m_toluate => Nicotinamide adenine dinucleotide + 1 2 Dihydroxy 3 methylcyclohexa 3 5 dienecarboxylate  (cytosol)
   Genes: pWW0_102 and pWW0_101 and pWW0_100 Closed in the default model.

10. 1 2 dihydrodihydroxybenzoate dehydrogenase, EC 1.3.1.-
   Nicotinamide adenine dinucleotide + 1 2 Dihydroxy 3 methylcyclohexa 3 5 dienecarboxylate => CO2 + Nicotinamide adenine dinucleotide reduced + 3_Methylcatechol  (cytosol)
   Genes: pWW0_099 Closed in the default model.

11. catechol 2 3 dioxygenase m xylene, EC 1.13.11.-, 1.13.11.2, 1.13.11.39
   O2 + 3_Methylcatechol => H + 2 Hydroxy 6 keto 2 4 heptadienoate  (cytosol)
   Genes: pWW0_097 Closed in the default model.

12. 2 hydroxymuconic semi aldehyde m xylene, EC 3.7.1, 3.7.1.-
   H2O + 2 Hydroxy 6 keto 2 4 heptadienoate => H + Acetate + 2 Hydroxy 2 4 pentadienoate  (cytosol)
   Genes: pWW0_095 Closed in the default model.

13. toluene monooxygenase pWW0, EC 1.14.13.-, 1.14.13.
   H + O2 + Nicotinamide adenine dinucleotide reduced + p_methyltoluene => H2O + Nicotinamide adenine dinucleotide + 4 methylbenzyl alcohol  (cytosol)
   Genes: pWW0_129 and pWW0_130 Closed in the default model.

14. Benzyl alcohol dehydrogenase, EC 1.1.1.21, 1.1.1.90
   Nicotinamide adenine dinucleotide + 4 methylbenzyl alcohol => H + Nicotinamide adenine dinucleotide reduced + p_methylbenzaldehyde  (cytosol)
   Genes: pWW0_128 Closed in the default model.

15. Benzaldehyde dehydrogenase, EC 1.2.1.28, 1.2.1.3, 1.2.1.7
   H2O + Nicotinamide adenine dinucleotide + p_methylbenzaldehyde => 2 H + Nicotinamide adenine dinucleotide reduced + p_toluate  (cytosol)
   Genes: pWW0_131 Closed in the default model.

16. benzoate 1 2 dioxygenase, EC 1.14.12.-, 1.14.12.10
   H + O2 + Nicotinamide adenine dinucleotide reduced + p_toluate => Nicotinamide adenine dinucleotide + cis 1 2 Dihydroxy 4 methylcyclohexa 3 5 diene 1 carboxylate  (cytosol)
   Genes: pWW0_102 and pWW0_101 and pWW0_100 Closed in the default model.

17. 1 2 dihydrodihydroxybenzoate dehydrogenase, EC 1.3.1.67
   Nicotinamide adenine dinucleotide + cis 1 2 Dihydroxy 4 methylcyclohexa 3 5 diene 1 carboxylate => CO2 + Nicotinamide adenine dinucleotide reduced + 4_Methylcatechol  (cytosol)
   Genes: pWW0_099 Closed in the default model.

18. catechol 2 3 dioxygenase, EC 1.13.11.2
   O2 + 4_Methylcatechol => H + 2 Hydroxy 5 methyl cis cis muconic semialdehyde  (cytosol)
   Genes: pWW0_097 Closed in the default model.

19. 2 Hydroxymuconate semialdehyde, EC 1.2.1.32, 1.2.1.85
   H2O + Nicotinamide adenine dinucleotide + 2 Hydroxy 5 methyl cis cis muconic semialdehyde => 2 H + Nicotinamide adenine dinucleotide reduced + 2 Hydroxy 5 methyl cis cis muconate  (cytosol)
   Genes: pWW0_096 Closed in the default model.

20. 4 oxalocrotonate tautomerase pXylene, EC 5.3.2.6
   2 Hydroxy 5 methyl cis cis muconate <=> 2 oxo 5 methyl cis muconate  (cytosol)
   Genes: pWW0_090 or PP_2504

21. 4 oxalocrotonate decarboxylase p xylene, EC 4.1.1.77
   H + 2 oxo 5 methyl cis muconate => CO2 + 2 Hydroxy cis hex 2 4 dienoate  (cytosol)
   Genes: pWW0_091 Closed in the default model.

22. 2 oxopent 4 enoate hydratase p xylene, EC 4.2.1.132, 4.2.1.80
   H2O + 2 Hydroxy cis hex 2 4 dienoate => 4 Hydroxy 2 oxohexanoic acid  (cytosol)
   Genes: pWW0_094 Closed in the default model.

23. 4 hydroxy 2 oxopentanoate aldolase p xylene, EC 4.1.2, 4.1.2.n4, 4.1.3.39
   4 Hydroxy 2 oxohexanoic acid => Pyruvate + Propanal  (cytosol)
   Genes: pWW0_092 Closed in the default model.

24. 2 hydroxymuconic semi aldehyde p xylene, EC 3.7.1.9
   H2O + 2 Hydroxy 5 methyl cis cis muconic semialdehyde => H + 2 Hydroxy cis hex 2 4 dienoate + Formate  (cytosol)
   Genes: pWW0_095 Closed in the default model.

25. toluene monooxygenase pWW0, EC 1.14.13, 1.14.13.
   H + O2 + Nicotinamide adenine dinucleotide reduced + Toluene => H2O + Nicotinamide adenine dinucleotide + Benzyl_alcohol  (cytosol)
   Genes: pWW0_129 and pWW0_130 Closed in the default model.

Genes: pWW0_128, pWW0_131, pWW0_097, pWW0_091, pWW0_090, PP_2504, pWW0_099, pWW0_096, pWW0_095, pWW0_092, pWW0_102, pWW0_101, pWW0_100, pWW0_129, pWW0_130, pWW0_094